Butanoate metabolism in Sutterella wadsworthensis
Subsystem of 40545.0 (lanl/friendlyNets), a genome-scale metabolic model of Sutterella wadsworthensis. It holds 4 reactions and 8 genes.
The model file names no subsystems; reactions are grouped by the subsystem or pathway that their identifiers have in BiGG, VMH, KEGG or MetaCyc, so a group may be only a fragment of its pathway.

reaction | equation | compartment | EC | gene rule | PMID
rxn00875_c0: Butanoyl-CoA:acetate CoA-transferase | Butyryl-CoA + Acetate ⇌ Butyrate + Acetyl-CoA | cytosol | 2.8.3.8 | QQS90435.1 or QQS90435.1 or QQS90435.1 | -
rxn02527_c0: rxn02527 | Butanal + NADH + H+ ⇌ n-Butanol + NAD | cytosol | 1.1.1.- | QQS88889.1 or QQS90309.1 | -
rxn00988_c0: Acetoacetate:CoA ligase (AMP-forming) | ATP + CoA + Acetoacetate → PPi + AMP + H+ + Acetoacetyl-CoA | cytosol | 6.2.1.16 | QQS89049.1 or QQS89602.1 or QQS89754.1 or QQS89048.1 | -
rxn15383_c0: (S)-2-Hydroxy-2-methyl-3-oxobutanoate carboxy-lyase | (2S)-2-hydroxy-2-methyl-3-oxobutanoate + H+ → (-)-acetoin + CO2 | cytosol | 4.1.1.5 | QQS88714.1 | -